SRR9205914.asm1 (Gibbons-Lab/2021_microbiome_course_data): Anaplerotic Reactions
Organism: an organism or community that the file does not name
5 reactions and 5 genes.
The model file names no subsystems; reactions are grouped by the subsystem or pathway that their identifiers have in BiGG, VMH, KEGG or MetaCyc, so a group may be only a fragment of its pathway.

reaction | equation | compartment | EC | gene rule | PMID
Malic enzyme (NAD) | L-Malate + NAD+ → CO2 + NADH + Pyruvate | cytosol | 1.1.1.38, 1.1.1.39 | k141_45_45 | -
Malic enzyme (NADP) | L-Malate + NADP+ → CO2 + NADPH + Pyruvate | cytosol | 1.1.1.40 | k141_45_45 | -
Inorganic diphosphatase | H2O + Diphosphate → H+ + 2 Phosphate | cytosol | 3.6.1.1 | k141_21_46 or k141_41_111 or k141_65_63 | -
Inorganic triphosphatase | H2O + Inorganic triphosphate → H+ + Phosphate + Diphosphate | cytosol | 3.6.1.25 | k141_41_111 | -
Phosphoenolpyruvate carboxykinase | ATP + Oxaloacetate → ADP + CO2 + Phosphoenolpyruvate | cytosol | 4.1.1.49 | k141_64_74 | -